Pentose and glucuronate interconversions in Streptococcus mutans 24
Subsystem of AGORA2 Streptococcus mutans 24, a genome-scale metabolic model of Streptococcus mutans 24, version 2.01. It holds 10 reactions and 13 genes.

1. D-Arabinonate hydro-lyase
   D-Arabinonate <-> 2-Dehydro-3-deoxy-D-xylonate + H2O  (cytosol)
   Genes: WP_002288474.1

2. L-arabinitol:NADP oxidoreductase, EC 1.1.1.21
   L-arabinitol + NADP+ <-> L-arabinose + H+ + NADPH  (cytosol)
   Genes: SMU99_RS08635

3. L-arabinose isomerase, EC 5.3.1.4
   L-arabinose <-> L-Ribulose  (cytosol)
   Genes: SMU99_RS03075 or WP_002309032.1

4. D ribose aldose ketose isomerase
   D-ribose <-> D-ribulose  (cytosol)
   Genes: SMU99_RS06205

5. GDP-L-galactose phosphorylase
   phosphate + GDP-L-galactose <-> D-galactopyranose 1-phosphate + GDP + H+  (cytosol)
   Genes: WP_002307996.1

6. D-Galactono-1,4-lactone hydroxyacylhydrolase
   gamma-D-Galactonolactone + H2O <-> D-Galactonate + H+  (cytosol)
   Genes: WP_002266491.1

7. ATP:D-galacturonate 1-phosphotransferase
   ATP + D-Galacturonate <-> ADP + D-Galacturonate 1-phosphate  (cytosol)
   Genes: udk [WP_002276314.1]

8. L-ribulose-5-phosphate 3-epimerase, EC 5.1.3.22, 5.-.-.-
   L-Ribulose 5-phosphate <-> L-Xylulose 5-phosphate  (cytosol)
   Genes: 857107.3.166_38.peg

9. L-ribulose-phosphate 4-epimerase, EC 5.1.3.4
   L-Ribulose 5-phosphate <-> D-xylulose 5-phosphate(2-)  (cytosol)
   Genes: WP_002270812.1 or SMU99_RS04915

10. xylose isomerase, EC 5.3.1.5
   aldehydo-D-xylose <-> D-xylulose  (cytosol)
   Genes: SMU99_RS04715 or WP_002269836.1

Genes: WP_002288474.1, SMU99_RS08635, SMU99_RS03075, WP_002309032.1, SMU99_RS06205, WP_002307996.1, WP_002266491.1, udk, 857107.3.166_38.peg, WP_002270812.1, SMU99_RS04915, SMU99_RS04715, WP_002269836.1